Fructose and mannose metabolism in Bacteroides intestinalis 341, DSM 17393
Subsystem of AGORA 1.03 Bacteroides intestinalis 341, DSM 17393, a genome-scale metabolic model of Bacteroides intestinalis 341, DSM 17393. It holds 14 reactions and 14 genes.

reaction | equation | compartment | EC | gene rule | PMID
FBA2: D-Fructose 1-Phosphate D-Glyceraldehyde-3-Phosphate-Lyase | D-Fructose 1-phosphate <=> Dihydroxyacetone phosphate + D-Glyceraldehyde | cytosol | 4.1.2.13 | 471870.8.peg.3932 | -
FCLPA: L-fuculose 1-phosphate aldolase | L-Fuculose 1-phosphate <=> Dihydroxyacetone phosphate + (S)-lactaldehyde | cytosol | 4.1.2.17 | 471870.8.peg.1810 | -
RMPA: Rhamnulose-1-phosphate aldolase | L-Rhamnulose 1-phosphate <=> Dihydroxyacetone phosphate + (S)-lactaldehyde | cytosol | 4.1.2.19 | 471870.8.peg.542 | -
FCI: L-fucose isomerase | L-fucose <=> L-fuculose | cytosol | 5.3.1.3 | 471870.8.peg.1809 | -
FCLK: L-fuculokinase | ATP + L-fuculose => ADP + L-Fuculose 1-phosphate + proton | cytosol | 2.7.1.51 | 471870.8.peg.1811 | -
GFUCS: GDP-L-Fucose Synthase | GDP-4-dehydro-6-deoxy-alpha-D-mannose(2-) + proton + Nicotinamide adenine dinucleotide phosphate - reduced => GDP-L-fucose(2-) + Nicotinamide adenine dinucleotide phosphate | cytosol | 1.1.1.271 | 471870.8.peg.2486 | -
HEX4: Hexokinase (D-Mannose:ATP) | ATP + D-Mannose => ADP + proton + D-Mannose 6-phosphate | cytosol | 2.7.1.1, 2.7.1.7 | - | -
MAN6PI: Mannose-6-Phosphate Isomerase | D-Mannose 6-phosphate <=> D-Fructose 6-phosphate | cytosol | 5.3.1.8 | 471870.8.peg.2612 | -
PMANM: Phosphomannomutase | D-Mannose 1-phosphate <=> D-Mannose 6-phosphate | cytosol | 5.4.2.8 | 471870.8.peg.182 | -
MAN1PT2: Mannose-1-Phosphate Guanylyltransferase (GDP) | GDP + proton + D-Mannose 1-phosphate => GDP-alpha-D-mannose(2-) + hydrogenphosphate | cytosol | 2.7.7.22 | 471870.8.peg.1590 | -
RMI: L-rhamnose isomerase | L-Rhamnose <=> L-Rhamnulose | cytosol | 5.3.1.14 | 471870.8.peg.544 | -
RMK: rhamnulokinase | ATP + L-Rhamnulose => ADP + proton + L-Rhamnulose 1-phosphate | cytosol | 2.7.1.5 | 471870.8.peg.545 | -
XYLI2: xylose isomerase | D-glucose <=> D-Fructose | cytosol | 5.3.1.5 | 471870.8.peg.2045 | -
HEX7: Hexokinase (D-Fructose:ATP) | ATP + D-Fructose => ADP + D-Fructose 6-phosphate + proton | cytosol | 2.7.1.1, 2.7.1.4 | 471870.8.peg.1219 or 471870.8.peg.3027 | -

Genes: 471870.8.peg.3932, 471870.8.peg.1809, 471870.8.peg.1811, 471870.8.peg.1810, 471870.8.peg.2486, 471870.8.peg.1219, 471870.8.peg.3027, 471870.8.peg.1590, 471870.8.peg.2612, 471870.8.peg.182, 471870.8.peg.544, 471870.8.peg.545, 471870.8.peg.542, 471870.8.peg.2045